Galactose metabolism in Helicobacter pylori Hp P 25
Subsystem of AGORA2 Helicobacter pylori Hp P 25, a genome-scale metabolic model of Helicobacter pylori Hp P 25, version 2.01. It holds 4 reactions and 9 genes.
Reactions are grouped by the subsystem they have in other AGORA2 strains.

reaction | equation | compartment | EC | gene rule | PMID
DDPGALA: 2-dehydro-3-deoxy-6-phosphogalactonate aldolase | 2-Dehydro-3-deoxy-D-galactonate 6-phosphate <-> Glyceraldehyde 3-phosphate + Pyruvate | cytoplasm | 4.1.2.21 | WP_000850844.1 or AYS10_RS00545 or WP_000688997.1 or AYS10_RS05110 | -
GALU: UTP-Glucose-1-Phosphate Uridylyltransferase | D-Glucose 1-phosphate + H+ + UTP <-> Diphosphate + UDPglucose | cytoplasm | 2.7.7.9 | galU or AYS10_RS04300 | -
UDPG4E: UDPglucose 4-Epimerase | UDPglucose <-> UDP-D-galactose(2-) | cytoplasm | 5.1.3.2 | AYS10_RS06515 or WP_001196120.1 | -
LHAH: 1,4-Lactone hydroxyacylhydrolase | 1,4-Lactone + H2O <-> 4-Hydroxyacid + H+ | cytoplasm | - | WP_000173999.1 | -